Ubiquinone and other terpenoid-quinone biosynthesis in Thermodesulfobacterium sp. (strain OPB45)
Subsystem of Path2Models BMID000000141016, a genome-scale metabolic model of Thermodesulfobacterium sp. (strain OPB45). It holds 9 reactions and 7 genes.
The model assigns no subsystems; reactions are grouped by the KEGG pathway of their KEGG reaction, so a group may be only a fragment of its pathway. Arrows are two-way because the pipeline did not curate directions.

reaction | equation | compartment | EC | gene rule | PMID
MNXR59754_i: 4-hydroxy-3-polyprenylbenzoate carboxy-lyase | H(+) + 4-Hydroxy-3-polyprenylbenzoate <-> CO(2) + 2-Polyprenylphenol | intracellular | 4.1.1.- | TOPB45_0561 or TOPB45_1463 | -
MNXR3978_i: 3-octaprenyl-4-hydroxybenzoate carboxy-lyase | H(+) + 4-hydroxy-3-octaprenylbenzoate <-> CO(2) + 2-octaprenylphenol | intracellular | 4.1.1.- | TOPB45_0561 or TOPB45_1463 | -
MNXR60302_i: R06859 | H(+) + Phylloquinone + S-adenosyl-L-homocysteine <-> S-adenosyl-L-methionine + demethylphylloquinone | intracellular | 2.1.1.163 | TOPB45_0272 | -
MNXR59755_i: S-adenosyl-L-methione:demethylmenaquinone methyltransferase | H(+) + S-adenosyl-L-homocysteine + Menaquinone <-> S-adenosyl-L-methionine + 2-Demethylmenaquinone | intracellular | 2.1.1.163 | TOPB45_0272 | -
MNXR60917_i: R08774 | S-adenosyl-L-homocysteine + 2-Polyprenyl-3-methyl-6-methoxy-1,4-benzoquinone <-> S-adenosyl-L-methionine + 2-Polyprenyl-6-methoxy-1,4-benzoquinone | intracellular | 2.1.1.201 | TOPB45_0272 | -
MNXR56039_i: methyltransferase | H(+) + S-adenosyl-L-homocysteine + 2-Octaprenyl-3-methyl-6-methoxy-1,4-benzoquinone <-> S-adenosyl-L-methionine + 6-methoxy-2-octaprenyl-1,4-benzoquinone | intracellular | 2.1.1.163, 2.1.1.201 | TOPB45_0272 | -
MNXR32524_i: L-tyrosine:2-oxoglutarate aminotransferase | 2-oxoglutarate + L-tyrosine zwitterion <-> 3-(4-hydroxyphenyl)pyruvate + L-glutamate | intracellular | 2.6.1.1, 2.6.1.5, 2.6.1.57, 2.6.1.9 | TOPB45_0681 or TOPB45_1216 or TOPB45_1156 | -
MNXR59756_i: Polyisopentenylpyrolinate:4-hydroxybenzoate nonaprenyltransferase | H(+) + diphosphate(3-) + 4-Hydroxy-3-polyprenylbenzoate <-> 4-hydroxybenzoate + all-trans-Polyprenyl diphosphate | intracellular | 2.5.1.-, 2.5.1.39 | TOPB45_0221 | -
MNXR55621_i: all-trans-octaprenyl-diphosphate:4-hydroxybenzoate 3-octaprenyltransferase | 4-hydroxybenzoate + all-trans-Octaprenyl diphosphate <-> diphosphate(3-) + 4-hydroxy-3-octaprenylbenzoate | intracellular | 2.5.1.-, 2.5.1.39 | TOPB45_0221 | -

Genes: TOPB45_0561, TOPB45_1463, TOPB45_0221, TOPB45_0272, TOPB45_0681, TOPB45_1216, TOPB45_1156